A KEGG organism pathway
Organism: Xanthomonas translucens pv. undulosa (Prokaryotes > Bacteria > other Gammaproteobacteria > Xanthomonas) (part 4 of 7)
Genes are placed on KEGG's reference pathway by orthology. The organism may not use every step.

## Reaction sequence 58 (genes listed for only part of it)
7) 2,3,2'3'-Tetrakis(3-hydroxytetradecanoyl)-D-glucosaminyl-1,6-beta-D-glucosamine 1,4'-bisphosphate <=> 3-Deoxy-D-manno-octulosonyl-lipid IV(A). 2,3,2'3'-Tetrakis(3-hydroxytetradecanoyl)-D-glucosaminyl-1,6-beta-D-glucosamine 1,4'-bisphosphate + CMP-3-deoxy-D-manno-octulosonate <=> 3-Deoxy-D-manno-octulosonyl-lipid IV(A) + CMP (R04658, EC 2.4.99.12). Catalysed by 3-deoxy-D-manno-octulosonic-acid transferase: FD63_15390.
8) 3-Deoxy-D-manno-octulosonyl-lipid IV(A) <=> KDO2-lipid IVA. 3-Deoxy-D-manno-octulosonyl-lipid IV(A) + CMP-3-deoxy-D-manno-octulosonate <=> KDO2-lipid IVA + CMP (R05074, EC 2.4.99.13). Catalysed by 3-deoxy-D-manno-octulosonic-acid transferase: FD63_15390.
9) KDO2-lipid IVA <=> Lauroyl-KDO2-lipid IV(A). Dodecanoyl-[acyl-carrier protein] + KDO2-lipid IVA <=> Lauroyl-KDO2-lipid IV(A) + Acyl-carrier protein (R05146, EC 2.3.1.241). Catalysed by Kdo2-lipid IVA lauroyltransferase/acyltransferase: FD63_02520, FD63_15395.
10) Lauroyl-KDO2-lipid IV(A) <=> KDO2-lipid A. Reaction R05075. No gene is listed for this step.

## Reaction sequence 59 (genes listed for only part of it)
1) L-Aspartate <=> 4-Phospho-L-aspartate. Reaction R00480 (FD63_07735, FD63_12895), as in step 1 of reaction sequence 10.
2) 4-Phospho-L-aspartate <=> L-Aspartate 4-semialdehyde. Reaction R02291 (FD63_06825), as in step 2 of reaction sequence 10.
3) L-Aspartate 4-semialdehyde <=> L-Homoserine. Reaction R01773 (FD63_13405, FD63_07735), as in step 3 of reaction sequence 24. Alternatively: Reaction R01775 (FD63_13405, FD63_07735), as in step 3 of reaction sequence 24.
4) L-Homoserine <=> O-Succinyl-L-homoserine. Succinyl-CoA + L-Homoserine <=> CoA + O-Succinyl-L-homoserine (R01777, EC 2.3.1.46). Catalysed by homoserine O-acetyltransferase/O-succinyltransferase: FD63_08900, FD63_13415.
5) O-Succinyl-L-homoserine <=> L-Cystathionine. O-Succinyl-L-homoserine + L-Cysteine <=> L-Cystathionine + Succinate (R03260, EC 2.5.1.48). Catalysed by cystathionine gamma-synthase: FD63_13410.
6) From the product of step 3: L-Homoserine <=> O-Phospho-L-homoserine. Reaction R01771 (FD63_07740), as in step 4 of reaction sequence 24.
7) O-Phospho-L-homoserine <=> L-Cystathionine. Reaction R13363. No gene is listed for this step.
8) L-Cystathionine <=> L-Homocysteine. Reaction R01286. No gene is listed for this step.
9) L-Homocysteine <=> L-Methionine. 5-Methyltetrahydrofolate + L-Homocysteine <=> Tetrahydrofolate + L-Methionine (R00946, EC 2.1.1.13). Catalysed by 5-methyltetrahydrofolate--homocysteine methyltransferase: FD63_08710, FD63_08715. Alternatively: 5-Methyltetrahydropteroyltri-L-glutamate + L-Homocysteine <=> Tetrahydropteroyltri-L-glutamate + L-Methionine (R04405, EC 2.1.1.14). Catalysed by 5-methyltetrahydropteroyltriglutamate--homocysteine methyltransferase: FD63_18620.

## Reaction sequence 60 (genes listed for only part of it)
1) Acetyl-CoA <=> Pyruvate. Reaction R01196 or R10866. No gene is listed for this step.
2) Pyruvate <=> Phosphoenolpyruvate. ATP + Pyruvate + H2O <=> AMP + Phosphoenolpyruvate + Orthophosphate (R00199, EC 2.7.9.2). Catalysed by pyruvate, water dikinase: FD63_09570.
3) Phosphoenolpyruvate <=> Oxaloacetate. Orthophosphate + Oxaloacetate <=> H2O + Phosphoenolpyruvate + CO2 (R00345, EC 4.1.1.31). Catalysed by phosphoenolpyruvate carboxylase: FD63_15905.
4) Oxaloacetate <=> (S)-Malate. Reaction R00342 (FD63_03970), as in step 10 of reaction sequence 3.
5) (S)-Malate <=> Fumarate. Reaction R01082 (FD63_08350, aspA), as in step 9 of reaction sequence 3.
6) Fumarate <=> Succinate. Reaction R02164 (FD63_09080, FD63_09085, FD63_09070, FD63_09075), as in step 8 of reaction sequence 3.
7) Succinate <=> Succinyl-CoA. Reaction R00405 (FD63_14520, sucC), as in step 7 of reaction sequence 3.
8) Succinyl-CoA <=> 2-Oxoglutarate. Reaction R01197. No gene is listed for this step.
9) 2-Oxoglutarate <=> Isocitrate. Reaction R00267 (FD63_02305), as in step 3 of reaction sequence 3.
10) Isocitrate <=> cis-Aconitate. Reaction R01900 (FD63_10680, acnA), as in step 2 of reaction sequence 3.
11) cis-Aconitate <=> Citrate. Reaction R01325 (FD63_10680, acnA), as in step 2 of reaction sequence 3.
12) Citrate <=> (3S)-Citryl-CoA. Reaction R01322. No gene is listed for this step.
13) (3S)-Citryl-CoA <=> Oxaloacetate + Acetyl-CoA. Reaction R00354. No gene is listed for this step.

## Reaction sequence 61 (genes listed for only part of it)
1) GTP <=> 2,5-Diamino-6-(5-phospho-D-ribosylamino)pyrimidin-4(3H)-one. GTP + 4 H2O <=> Formate + 2,5-Diamino-6-(5-phospho-D-ribosylamino)pyrimidin-4(3H)-one + 2 Orthophosphate (R00425, EC 3.5.4.25). Catalysed by GTP cyclohydrolase II: FD63_02510.
2) 2,5-Diamino-6-(5-phospho-D-ribosylamino)pyrimidin-4(3H)-one <=> 5-Amino-6-(5'-phosphoribosylamino)uracil. 2,5-Diamino-6-(5-phospho-D-ribosylamino)pyrimidin-4(3H)-one + H2O <=> 5-Amino-6-(5'-phosphoribosylamino)uracil + Ammonia (R03459, EC 3.5.4.26). Catalysed by diaminohydroxyphosphoribosylaminopyrimidine deaminase / 5-amino-6-(5-phosphoribosylamino)uracil reductase: FD63_16155.
3) 5-Amino-6-(5'-phosphoribosylamino)uracil <=> 5-Amino-6-(5'-phospho-D-ribitylamino)uracil. 5-Amino-6-(5'-phospho-D-ribitylamino)uracil + NADP+ <=> 5-Amino-6-(5'-phosphoribosylamino)uracil + NADPH + H+ (R03458, EC 1.1.1.193). Catalysed by diaminohydroxyphosphoribosylaminopyrimidine deaminase / 5-amino-6-(5-phosphoribosylamino)uracil reductase: FD63_16155.
4) 5-Amino-6-(5'-phospho-D-ribitylamino)uracil <=> 5-Amino-6-(1-D-ribitylamino)uracil. 5-Amino-6-(5'-phospho-D-ribitylamino)uracil + H2O <=> 5-Amino-6-(1-D-ribitylamino)uracil + Orthophosphate (R07280, EC 3.1.3.104). Catalysed by FMN hydrolase / 5-amino-6-(5-phospho-D-ribitylamino)uracil phosphatase: FD63_18450.
5) New starting compound: D-Ribulose 5-phosphate <=> L-3,4-Dihydroxybutan-2-one 4-phosphate. Reaction R07281. No gene is listed for this step.
6) 5-Amino-6-(1-D-ribitylamino)uracil + L-3,4-Dihydroxybutan-2-one 4-phosphate <=> 6,7-Dimethyl-8-(D-ribityl)lumazine. 5-Amino-6-(1-D-ribitylamino)uracil + L-3,4-Dihydroxybutan-2-one 4-phosphate <=> 6,7-Dimethyl-8-(D-ribityl)lumazine + 2 H2O + Orthophosphate (R04457, EC 2.5.1.78). Catalysed by 6,7-dimethyl-8-ribityllumazine synthase: FD63_16140.
7) 6,7-Dimethyl-8-(D-ribityl)lumazine <=> Riboflavin. 2 6,7-Dimethyl-8-(D-ribityl)lumazine <=> Riboflavin + 5-Amino-6-(1-D-ribitylamino)uracil (R00066, EC 2.5.1.9). Catalysed by riboflavin synthase: FD63_16150.
8) Riboflavin <=> FMN. ATP + Riboflavin <=> ADP + FMN (R00549, EC 2.7.1.26). Catalysed by riboflavin kinase / FMN adenylyltransferase: FD63_05405.
9) FMN <=> FAD. ATP + FMN <=> Diphosphate + FAD (R00161, EC 2.7.7.2). Catalysed by riboflavin kinase / FMN adenylyltransferase: FD63_05405.

## Reaction sequence 62 (genes listed for only part of it)
1) Malonyl-[acyl-carrier protein] <=> Malonyl-[acp] methyl ester. S-Adenosyl-L-methionine + Malonyl-[acyl-carrier protein] <=> S-Adenosyl-L-homocysteine + Malonyl-[acp] methyl ester (R09543, EC 2.1.1.197). Catalysed by malonyl-CoA O-methyltransferase: FD63_01710, FD63_09970.
2) Malonyl-[acp] methyl ester <=> 3-Ketoglutaryl-[acp] methyl ester. Malonyl-[acp] methyl ester + Malonyl-[acyl-carrier protein] <=> 3-Ketoglutaryl-[acp] methyl ester + CO2 + Acyl-carrier protein (R10115, EC 2.3.1.179, 2.3.1.41). Catalysed by 3-oxoacyl-[acyl-carrier-protein] synthase I: FD63_16760, FD63_18870; 3-oxoacyl-[acyl-carrier-protein] synthase II: FD63_04495.
3) 3-Ketoglutaryl-[acp] methyl ester <=> 3-Hydroxyglutaryl-[acp] methyl ester. 3-Ketoglutaryl-[acp] methyl ester + NADPH + H+ <=> 3-Hydroxyglutaryl-[acp] methyl ester + NADP+ (R10116, EC 1.1.1.100). Catalysed by 3-oxoacyl-[acyl-carrier protein] reductase: FD63_01715, fabG.
4) 3-Hydroxyglutaryl-[acp] methyl ester <=> Enoylglutaryl-[acp] methyl ester. 3-Hydroxyglutaryl-[acp] methyl ester <=> Enoylglutaryl-[acp] methyl ester + H2O (R10117, EC 4.2.1.59). Catalysed by 3-hydroxyacyl-[acyl-carrier-protein] dehydratase: FD63_12305.
5) Enoylglutaryl-[acp] methyl ester <=> Glutaryl-[acp] methyl ester. Reaction R10118. No gene is listed for this step.
6) Glutaryl-[acp] methyl ester <=> 3-Ketopimeloyl-[acp] methyl ester. Glutaryl-[acp] methyl ester + Malonyl-[acyl-carrier protein] <=> 3-Ketopimeloyl-[acp] methyl ester + CO2 + Acyl-carrier protein (R10119, EC 2.3.1.179, 2.3.1.41). Catalysed by 3-oxoacyl-[acyl-carrier-protein] synthase I: FD63_16760, FD63_18870; 3-oxoacyl-[acyl-carrier-protein] synthase II: FD63_04495.
7) 3-Ketopimeloyl-[acp] methyl ester <=> 3-Hydroxypimeloyl-[acp] methyl ester. 3-Ketopimeloyl-[acp] methyl ester + NADPH + H+ <=> 3-Hydroxypimeloyl-[acp] methyl ester + NADP+ (R10120, EC 1.1.1.100). Catalysed by 3-oxoacyl-[acyl-carrier protein] reductase: FD63_01715, fabG.
8) 3-Hydroxypimeloyl-[acp] methyl ester <=> Enoylpimeloyl-[acp] methyl ester. 3-Hydroxypimeloyl-[acp] methyl ester <=> Enoylpimeloyl-[acp] methyl ester + H2O (R10121, EC 4.2.1.59). Catalysed by 3-hydroxyacyl-[acyl-carrier-protein] dehydratase: FD63_12305.
9) Enoylpimeloyl-[acp] methyl ester <=> Pimeloyl-[acyl-carrier protein] methyl ester. Reaction R10122. No gene is listed for this step.
10) Pimeloyl-[acyl-carrier protein] methyl ester <=> Pimeloyl-[acyl-carrier protein]. Pimeloyl-[acyl-carrier protein] methyl ester + H2O <=> Pimeloyl-[acyl-carrier protein] + Methanol (R09725, EC 3.1.1.85). Catalysed by pimeloyl-[acyl-carrier protein] methyl ester esterase: FD63_01720.

## Reaction sequence 63 (genes listed for only part of it)
1) Chorismate <=> 4-Hydroxybenzoate. 4-Hydroxybenzoate + Pyruvate <=> Chorismate (R01302, EC 4.1.3.40). Catalysed by chorismate lyase / 3-hydroxybenzoate synthase: FD63_18940.
2) 4-Hydroxybenzoate + all-trans-Polyprenyl diphosphate <=> 4-Hydroxy-3-polyprenylbenzoate. all-trans-Polyprenyl diphosphate + 4-Hydroxybenzoate <=> 4-Hydroxy-3-polyprenylbenzoate + Diphosphate (R05000, EC 2.5.1.39). Catalysed by 4-hydroxybenzoate polyprenyltransferase: ubiA (FD63_01745).
3) 4-Hydroxy-3-polyprenylbenzoate <=> 2-Polyprenylphenol. Reaction R04985. No gene is listed for this step.
4) 2-Polyprenylphenol <=> 2-Polyprenyl-6-hydroxyphenol. Reaction R08768. No gene is listed for this step.
5) 2-Polyprenyl-6-hydroxyphenol <=> 2-Polyprenyl-6-methoxyphenol. 2-Polyprenyl-6-hydroxyphenol + S-Adenosyl-L-methionine <=> 2-Polyprenyl-6-methoxyphenol + S-Adenosyl-L-homocysteine (R08769, EC 2.1.1.222). Catalysed by 2-polyprenyl-6-hydroxyphenyl methylase / 3-demethylubiquinone-9 3-methyltransferase: FD63_07360.
6) 2-Polyprenyl-6-methoxyphenol <=> 2-Methoxy-6-all-trans-polyprenyl-1,4-benzoquinol. 2-Polyprenyl-6-methoxyphenol + Oxygen <=> 2-Methoxy-6-all-trans-polyprenyl-1,4-benzoquinol + H2O (R12658, EC 1.14.13.-). Catalysed by 2-octaprenyl-6-methoxyphenol hydroxylase: FD63_03485.
7) 2-Methoxy-6-all-trans-polyprenyl-1,4-benzoquinol <=> 5-Methoxy-2-methyl-3-(all-trans-polyprenyl)benzene-1,4-diol. S-Adenosyl-L-methionine + 2-Methoxy-6-all-trans-polyprenyl-1,4-benzoquinol <=> S-Adenosyl-L-homocysteine + 5-Methoxy-2-methyl-3-(all-trans-polyprenyl)benzene-1,4-diol (R09737, EC 2.1.1.201). Catalysed by demethylmenaquinone methyltransferase / 2-methoxy-6-polyprenyl-1,4-benzoquinol methylase: FD63_03050.
8) 5-Methoxy-2-methyl-3-(all-trans-polyprenyl)benzene-1,4-diol <=> 3-Demethylubiquinol. 5-Methoxy-2-methyl-3-(all-trans-polyprenyl)benzene-1,4-diol + Reduced acceptor + Oxygen <=> 3-Demethylubiquinol + Acceptor + H2O (R12067, EC 1.14.99.60). Catalysed by 3-demethoxyubiquinol 3-hydroxylase: FD63_03490; 3-demethoxyubiquinol 3-hydroxylase: FD63_17880.
9) 3-Demethylubiquinol <=> Ubiquinol. S-Adenosyl-L-methionine + 3-Demethylubiquinol <=> S-Adenosyl-L-homocysteine + Ubiquinol (R12657, EC 2.1.1.64). Catalysed by 2-polyprenyl-6-hydroxyphenyl methylase / 3-demethylubiquinone-9 3-methyltransferase: FD63_07360.

## Reaction sequence 64 (genes listed for only part of it)
1) L-Tryptophan <=> L-Formylkynurenine. L-Tryptophan + Oxygen <=> L-Formylkynurenine (R00678, EC 1.13.11.11). Catalysed by tryptophan 2,3-dioxygenase: FD63_18055.
2) L-Formylkynurenine <=> L-Kynurenine. Reaction R01959. No gene is listed for this step.
3) L-Kynurenine <=> 3-Hydroxy-L-kynurenine. L-Kynurenine + Oxygen + NADPH + H+ <=> 3-Hydroxy-L-kynurenine + NADP+ + H2O (R01960, EC 1.14.13.9). Catalysed by kynurenine 3-monooxygenase: FD63_11540.
4) 3-Hydroxy-L-kynurenine <=> 3-Hydroxyanthranilate. 3-Hydroxy-L-kynurenine + H2O <=> 3-Hydroxyanthranilate + L-Alanine (R02668, EC 3.7.1.3). Catalysed by kynureninase: FD63_11535.
5) 3-Hydroxyanthranilate <=> 2-Amino-3-carboxymuconate semialdehyde. 3-Hydroxyanthranilate + Oxygen <=> 2-Amino-3-carboxymuconate semialdehyde (R02665, EC 1.13.11.6). Catalysed by 3-hydroxyanthranilate 3,4-dioxygenase: FD63_11525.
6) 2-Amino-3-carboxymuconate semialdehyde <=> Quinolinate. Quinolinate + H2O <=> 2-Amino-3-carboxymuconate semialdehyde (R04293). Non-enzymatic.
7) Quinolinate <=> Nicotinate D-ribonucleotide. Nicotinate D-ribonucleotide + Diphosphate + CO2 <=> Quinolinate + 5-Phospho-alpha-D-ribose 1-diphosphate (R03348, EC 2.4.2.19). Catalysed by nicotinate-nucleotide pyrophosphorylase (carboxylating): FD63_11680.
8) Nicotinate D-ribonucleotide <=> Deamino-NAD+. ATP + Nicotinate D-ribonucleotide <=> Diphosphate + Deamino-NAD+ (R03005, EC 2.7.7.1, 2.7.7.18). Catalysed by nicotinate-nucleotide adenylyltransferase: FD63_06355; bifunctional NMN adenylyltransferase/nudix hydrolase: FD63_03200.
9) Deamino-NAD+ <=> NAD+. ATP + Deamino-NAD+ + L-Glutamine + H2O <=> AMP + Diphosphate + NAD+ + L-Glutamate (R00257, EC 6.3.5.1). Catalysed by NAD+ synthase (glutamine-hydrolysing): FD63_14505.

## Reaction sequence 65
1) L-Glutamine <=> Carbamoyl phosphate. 2 ATP + L-Glutamine + HCO3- + H2O <=> 2 ADP + Orthophosphate + L-Glutamate + Carbamoyl phosphate (R00575, EC 6.3.5.5). Catalysed by carbamoyl-phosphate synthase large subunit: carB (FD63_09910); carbamoyl-phosphate synthase small subunit: FD63_09920.
2) Carbamoyl phosphate <=> N-Carbamoyl-L-aspartate. Carbamoyl phosphate + L-Aspartate <=> Orthophosphate + N-Carbamoyl-L-aspartate (R01397, EC 2.1.3.2). Catalysed by aspartate carbamoyltransferase catalytic subunit: pyrB (FD63_13240).
3) N-Carbamoyl-L-aspartate <=> (S)-Dihydroorotate. (S)-Dihydroorotate + H2O <=> N-Carbamoyl-L-aspartate (R01993, EC 3.5.2.3). Catalysed by dihydroorotase: FD63_07395.
4) (S)-Dihydroorotate <=> Orotate. (S)-Dihydroorotate + Quinone <=> Orotate + Hydroquinone (R01868, EC 1.3.5.2). Catalysed by dihydroorotate dehydrogenase: FD63_07700.
5) Orotate + 5-Phospho-alpha-D-ribose 1-diphosphate <=> Orotidine 5'-phosphate. Orotidine 5'-phosphate + Diphosphate <=> Orotate + 5-Phospho-alpha-D-ribose 1-diphosphate (R01870, EC 2.4.2.10). Catalysed by orotate phosphoribosyltransferase: pyrE (FD63_01880).
6) Orotidine 5'-phosphate <=> UMP. Orotidine 5'-phosphate <=> UMP + CO2 (R00965, EC 4.1.1.23). Catalysed by orotidine-5'-phosphate decarboxylase: FD63_19305.

## Reaction sequence 66 (genes listed for only part of it)
1) Sulfur-carrier protein <=> Adenylyl-[sulfur-carrier protein]. Reaction R07459. No gene is listed for this step.
2) Adenylyl-[sulfur-carrier protein] <=> Thiocarboxy-[sulfur-carrier protein]. Reaction R07461. No gene is listed for this step.
3) New starting compound: L-Tyrosine <=> Iminoglycine. Reaction R10246. No gene is listed for this step.
4) 1-Deoxy-D-xylulose 5-phosphate + Iminoglycine + Thiocarboxy-[sulfur-carrier protein] <=> 2-[(2R,5Z)-2-Carboxy-4-methylthiazol-5(2H)-ylidene]ethyl phosphate. 1-Deoxy-D-xylulose 5-phosphate + Iminoglycine + Thiocarboxy-[sulfur-carrier protein] <=> 2-[(2R,5Z)-2-Carboxy-4-methylthiazol-5(2H)-ylidene]ethyl phosphate + Sulfur-carrier protein + 2 H2O (R10247, EC 2.8.1.10). Catalysed by thiazole synthase: FD63_14650.
5) 2-[(2R,5Z)-2-Carboxy-4-methylthiazol-5(2H)-ylidene]ethyl phosphate <=> 2-(2-Carboxy-4-methylthiazol-5-yl)ethyl phosphate. Reaction R09977. No gene is listed for this step.
6) New starting compound: Aminoimidazole ribotide <=> 4-Amino-2-methyl-5-(phosphooxymethyl)pyrimidine. Aminoimidazole ribotide + S-Adenosyl-L-methionine <=> 4-Amino-2-methyl-5-(phosphooxymethyl)pyrimidine + 5'-Deoxyadenosine + L-Methionine + Formate + CO (R03472, EC 4.1.99.17). Catalysed by phosphomethylpyrimidine synthase: FD63_15310.
7) 4-Amino-2-methyl-5-(phosphooxymethyl)pyrimidine <=> 4-Amino-5-hydroxymethyl-2-methylpyrimidine diphosphate. ATP + 4-Amino-2-methyl-5-(phosphooxymethyl)pyrimidine <=> ADP + 4-Amino-5-hydroxymethyl-2-methylpyrimidine diphosphate (R04509, EC 2.7.4.7). Catalysed by hydroxymethylpyrimidine/phosphomethylpyrimidine kinase: FD63_10830.
8) 4-Amino-5-hydroxymethyl-2-methylpyrimidine diphosphate + 2-(2-Carboxy-4-methylthiazol-5-yl)ethyl phosphate <=> Thiamin monophosphate. 4-Amino-5-hydroxymethyl-2-methylpyrimidine diphosphate + 2-(2-Carboxy-4-methylthiazol-5-yl)ethyl phosphate <=> Thiamin monophosphate + Diphosphate + CO2 (R10712, EC 2.5.1.3). Catalysed by thiamine-phosphate pyrophosphorylase: FD63_15160.
9) Thiamin monophosphate <=> Thiamin diphosphate. ATP + Thiamin monophosphate <=> ADP + Thiamin diphosphate (R00617, EC 2.7.4.16). Catalysed by thiamine-monophosphate kinase: FD63_16130.

## Reaction sequence 67 (genes listed for only part of it)
1) D-Erythrose 4-phosphate <=> 4-Phospho-D-erythronate. Reaction R01825. No gene is listed for this step.
2) 4-Phospho-D-erythronate <=> 2-Oxo-3-hydroxy-4-phosphobutanoate. Reaction R04210. No gene is listed for this step.
3) 2-Oxo-3-hydroxy-4-phosphobutanoate <=> O-Phospho-4-hydroxy-L-threonine. O-Phospho-4-hydroxy-L-threonine + 2-Oxoglutarate <=> 2-Oxo-3-hydroxy-4-phosphobutanoate + L-Glutamate (R05085, EC 2.6.1.52). Catalysed by phosphoserine aminotransferase: FD63_11285.
4) O-Phospho-4-hydroxy-L-threonine <=> 2-Amino-3-oxo-4-phosphonooxybutyrate. O-Phospho-4-hydroxy-L-threonine + NAD+ <=> 2-Amino-3-oxo-4-phosphonooxybutyrate + NADH + H+ (R05681, EC 1.1.1.262). Catalysed by 4-hydroxythreonine-4-phosphate dehydrogenase: FD63_03455.
5) 2-Amino-3-oxo-4-phosphonooxybutyrate <=> 3-Amino-2-oxopropyl phosphate. 2-Amino-3-oxo-4-phosphonooxybutyrate <=> 3-Amino-2-oxopropyl phosphate + CO2 (R07406, EC 1.1.1.262). Catalysed by 4-hydroxythreonine-4-phosphate dehydrogenase: FD63_03455.
6) 3-Amino-2-oxopropyl phosphate <=> Pyridoxine phosphate. 3-Amino-2-oxopropyl phosphate + 1-Deoxy-D-xylulose 5-phosphate <=> Pyridoxine phosphate + Orthophosphate + 2 H2O (R05838, EC 2.6.99.2). Catalysed by pyridoxine 5-phosphate synthase: FD63_00065.
7) Pyridoxine phosphate <=> Pyridoxal phosphate. Pyridoxine phosphate + Oxygen <=> Hydrogen peroxide + Pyridoxal phosphate (R00278, EC 1.4.3.5). Catalysed by pyridoxamine 5'-phosphate oxidase: FD63_13315.

## Reaction sequence 68 (genes listed for only part of it)
1) D-Glucose 1-phosphate <=> ADP-glucose. Reaction R00948. No gene is listed for this step.
2) ADP-glucose <=> Amylose. ADP-glucose + Amylose <=> ADP + Amylose (R02421, EC 2.4.1.21). Catalysed by starch synthase: FD63_02900.
3) Amylose <=> Starch (R02110, EC 2.4.1.18). Catalysed by 1,4-alpha-glucan branching enzyme: FD63_02585, FD63_02895.
4) Starch <=> Maltodextrin. Starch + n H2O <=> (n+1) Maltodextrin (R11261, EC 3.2.1.68). Catalysed by isoamylase: FD63_02870, FD63_10865.
5) Maltodextrin <=> 1-alpha-D-[(1->4)-alpha-D-Glucosyl](n-1)-alpha-D-glucopyranoside (R01824, EC 5.4.99.15). Catalysed by (1->4)-alpha-D-glucan 1-alpha-D-glucosylmutase: FD63_02880.
6) 1-alpha-D-[(1->4)-alpha-D-Glucosyl](n-1)-alpha-D-glucopyranoside <=> alpha,alpha-Trehalose. 1-alpha-D-[(1->4)-alpha-D-Glucosyl](n-1)-alpha-D-glucopyranoside + H2O <=> alpha,alpha-Trehalose + Maltodextrin (R11256, EC 3.2.1.141). Catalysed by maltooligosyltrehalose trehalohydrolase: FD63_02890.

## Reaction sequence 69 (genes listed for only part of it)
1) Ammonia <=> L-Glutamine. ATP + L-Glutamate + Ammonia <=> ADP + Orthophosphate + L-Glutamine (R00253, EC 6.3.1.2). Catalysed by glutamine synthetase: glnA (FD63_00975), FD63_11825, FD63_11835.
2) L-Glutamine <=> Carbamoyl phosphate. Reaction R00575 (carB, FD63_09920), as in step 1 of reaction sequence 65.
3) Carbamoyl phosphate <=> L-Citrulline. Reaction R01398. No gene is listed for this step.
4) L-Citrulline <=> N-(L-Arginino)succinate. Reaction R01954 (FD63_07485), as in step 7 of reaction sequence 17.
5) N-(L-Arginino)succinate <=> L-Arginine. Reaction R01086 (FD63_07510), as in step 8 of reaction sequence 17.
6) L-Arginine <=> CO2 + Ammonia. L-Arginine + 2 H2O <=> L-Ornithine + CO2 + 2 Ammonia (R13308, EC 3.5.3.27). Catalysed by arginine dihydrolase: FD63_08335.

## Reaction sequence 70 (genes listed for only part of it)
1) D-Glucuronate <=> D-Fructuronate. Reaction R01482. No gene is listed for this step.
2) D-Fructuronate <=> D-Mannonate. D-Mannonate + NAD+ <=> D-Fructuronate + NADH + H+ (R02454, EC 1.1.1.57). Catalysed by fructuronate reductase: FD63_19425.
3) D-Mannonate <=> 2-Dehydro-3-deoxy-D-gluconate. D-Mannonate <=> 2-Dehydro-3-deoxy-D-gluconate + H2O (R05606, EC 4.2.1.8). Catalysed by mannonate dehydratase: FD63_19440.
4) 2-Dehydro-3-deoxy-D-gluconate <=> 2-Dehydro-3-deoxy-6-phospho-D-gluconate. ATP + 2-Dehydro-3-deoxy-D-gluconate <=> ADP + 2-Dehydro-3-deoxy-6-phospho-D-gluconate (R01541, EC 2.7.1.45). Catalysed by 2-dehydro-3-deoxygluconokinase: FD63_00190.
5) 2-Dehydro-3-deoxy-6-phospho-D-gluconate <=> Pyruvate + D-Glyceraldehyde 3-phosphate. Reaction R05605 (FD63_09035), as in step 4 of reaction sequence 38.

## Reaction sequence 71
1) Hydroxyproline <=> cis-4-Hydroxy-D-proline (R03296, EC 5.1.1.8). Catalysed by 4-hydroxyproline epimerase: FD63_07125.
2) cis-4-Hydroxy-D-proline <=> 1-Pyrroline-4-hydroxy-2-carboxylate. cis-4-Hydroxy-D-proline + Acceptor <=> 1-Pyrroline-4-hydroxy-2-carboxylate + Reduced acceptor (R11428, EC 1.5.99.-). Catalysed by D-hydroxyproline dehydrogenase subunit beta: FD63_07130; D-hydroxyproline dehydrogenase subunit gamma: FD63_07135.
3) 1-Pyrroline-4-hydroxy-2-carboxylate <=> 2,5-Dioxopentanoate. 1-Pyrroline-4-hydroxy-2-carboxylate + H2O <=> 2,5-Dioxopentanoate + Ammonia (R02280, EC 3.5.4.22). Catalysed by 1-pyrroline-4-hydroxy-2-carboxylate deaminase: FD63_07145.
4) 2,5-Dioxopentanoate <=> 2-Oxoglutarate. 2,5-Dioxopentanoate + NADP+ + H2O <=> 2-Oxoglutarate + NADPH + H+ (R00264, EC 1.2.1.26). Catalysed by 2,5-dioxopentanoate dehydrogenase: FD63_07150.

## Reaction sequence 72 (genes listed for only part of it)
1) L-Glutamate <=> 4-Aminobutanoate. Reaction R00261. No gene is listed for this step.
2) 4-Aminobutanoate <=> Succinate semialdehyde. 4-Aminobutanoate + 2-Oxoglutarate <=> Succinate semialdehyde + L-Glutamate (R01648, EC 2.6.1.19). Catalysed by 4-aminobutyrate aminotransferase / (S)-3-amino-2-methylpropionate transaminase / 5-aminovalerate transaminase: FD63_09205.
3) Succinate semialdehyde <=> Succinate. Succinate semialdehyde + NAD+ + H2O <=> Succinate + NADH + H+ (R00713, EC 1.2.1.16). Catalysed by succinate-semialdehyde dehydrogenase / glutarate-semialdehyde dehydrogenase: FD63_11770. Alternatively: Succinate semialdehyde + NADP+ + H2O <=> Succinate + NADPH + H+ (R00714, EC 1.2.1.16, 1.2.1.79). Catalysed by succinate-semialdehyde dehydrogenase / glutarate-semialdehyde dehydrogenase: FD63_11770.

## Reaction sequence 73 (genes listed for only part of it)
1) Tetrahydrofolate <=> 5,10-Methylenetetrahydrofolate. 5,10-Methylenetetrahydrofolate + Glycine + H2O <=> Tetrahydrofolate + L-Serine (R00945, EC 2.1.2.1). Catalysed by glycine hydroxymethyltransferase: glyA (FD63_16170).
2) 5,10-Methylenetetrahydrofolate <=> 5,10-Methenyltetrahydrofolate. 5,10-Methylenetetrahydrofolate + NADP+ <=> 5,10-Methenyltetrahydrofolate + NADPH (R01220, EC 1.5.1.5). Catalysed by methylenetetrahydrofolate dehydrogenase (NADP+) / methenyltetrahydrofolate cyclohydrolase: FD63_09515.
3) 5,10-Methenyltetrahydrofolate <=> 10-Formyltetrahydrofolate. 5,10-Methenyltetrahydrofolate + H2O <=> 10-Formyltetrahydrofolate + H+ (R01655, EC 3.5.4.9). Catalysed by methylenetetrahydrofolate dehydrogenase (NADP+) / methenyltetrahydrofolate cyclohydrolase: FD63_09515.
4) 10-Formyltetrahydrofolate <=> Tetrahydrofolate. Reaction R00943. No gene is listed for this step.

## Reaction sequence 74 (genes listed for only part of it)
1) Pyruvate <=> (R)-2-Methylmalate. Reaction R07399. No gene is listed for this step.
2) (R)-2-Methylmalate <=> 2-Methylmaleate. (R)-2-Methylmalate <=> 2-Methylmaleate + H2O (R03896, EC 4.2.1.35). Catalysed by 3-isopropylmalate/(R)-2-methylmalate dehydratase large subunit: FD63_15350; 3-isopropylmalate/(R)-2-methylmalate dehydratase small subunit: FD63_15360.
3) 2-Methylmaleate <=> D-erythro-3-Methylmalate. 2-Methylmaleate + H2O <=> D-erythro-3-Methylmalate (R03898, EC 4.2.1.35). Catalysed by 3-isopropylmalate/(R)-2-methylmalate dehydratase large subunit: FD63_15350; 3-isopropylmalate/(R)-2-methylmalate dehydratase small subunit: FD63_15360.
4) D-erythro-3-Methylmalate <=> 2-Oxobutanoate. 2-Oxobutanoate + CO2 + NADH + H+ <=> D-erythro-3-Methylmalate + NAD+ (R00994, EC 1.1.1.85). Catalysed by 3-isopropylmalate dehydrogenase: FD63_15365.

## Reaction sequence 75 (genes listed for only part of it)
1) GMP <=> Guanosine. GMP + H2O <=> Guanosine + Orthophosphate (R01227, EC 3.1.3.5). Catalysed by 5'-nucleotidase: FD63_11565, FD63_13720; 5'/3'-nucleotidase: FD63_10975.
2) Guanosine <=> Guanine. Guanosine + Orthophosphate <=> Guanine + alpha-D-Ribose 1-phosphate (R02147, EC 2.4.2.1). Catalysed by purine-nucleoside/S-methyl-5'-thioadenosine phosphorylase / adenosine deaminase: FD63_14455.
3) Guanine <=> Xanthine. Reaction R01676. No gene is listed for this step.
4) Xanthine <=> Urate. Reaction R02103 (FD63_12590, FD63_12585, FD63_12580), as in step 7 of reaction sequence 26.

## Reaction sequence 76 (genes listed for only part of it)
1) 5-(2-Hydroxyethyl)-4-methylthiazole <=> 4-Methyl-5-(2-phosphooxyethyl)thiazole. Reaction R04448. No gene is listed for this step.
2) New starting compound: 4-Amino-5-hydroxymethyl-2-methylpyrimidine <=> 4-Amino-2-methyl-5-(phosphooxymethyl)pyrimidine. ATP + 4-Amino-5-hydroxymethyl-2-methylpyrimidine <=> ADP + 4-Amino-2-methyl-5-(phosphooxymethyl)pyrimidine (R03471, EC 2.7.1.49). Catalysed by hydroxymethylpyrimidine/phosphomethylpyrimidine kinase: FD63_10830.
3) 4-Amino-2-methyl-5-(phosphooxymethyl)pyrimidine <=> 4-Amino-5-hydroxymethyl-2-methylpyrimidine diphosphate. Reaction R04509 (FD63_10830), as in step 7 of reaction sequence 66.
4) 4-Amino-5-hydroxymethyl-2-methylpyrimidine diphosphate + 4-Methyl-5-(2-phosphooxyethyl)thiazole <=> Thiamin monophosphate. 4-Amino-5-hydroxymethyl-2-methylpyrimidine diphosphate + 4-Methyl-5-(2-phosphooxyethyl)thiazole <=> Diphosphate + Thiamin monophosphate (R03223, EC 2.5.1.3). Catalysed by thiamine-phosphate pyrophosphorylase: FD63_15160.

## Reaction sequence 77 (genes listed for only part of it)
1) 3-Phospho-D-glycerate <=> 3-Phosphonooxypyruvate. 3-Phospho-D-glycerate + NAD+ <=> 3-Phosphonooxypyruvate + NADH + H+ (R01513, EC 1.1.1.95). Catalysed by D-3-phosphoglycerate dehydrogenase / 2-oxoglutarate reductase: FD63_07870.
2) 3-Phosphonooxypyruvate <=> O-Phospho-L-serine. O-Phospho-L-serine + 2-Oxoglutarate <=> 3-Phosphonooxypyruvate + L-Glutamate (R04173, EC 2.6.1.52). Catalysed by phosphoserine aminotransferase: FD63_11285.
3) O-Phospho-L-serine <=> L-Serine. Reaction R00582. No gene is listed for this step.

## Reaction sequence 78 (genes listed for only part of it)
1) Pectin <=> Pectate. Pectin + n H2O <=> n Methanol + Pectate (R02362, EC 3.1.1.11). Catalysed by pectinesterase: FD63_07375.
2) Pectate <=> Digalacturonate. Pectate + H2O <=> Digalacturonate + Pectate (R02360, EC 3.2.1.15). Catalysed by polygalacturonase: FD63_03115, FD63_07380.
3) Digalacturonate <=> D-Galacturonate. Reaction R07413. No gene is listed for this step.

## Reaction sequence 79 (genes listed for only part of it)
1) UDP-N-acetyl-alpha-D-glucosamine <=> UDP-N-acetyl-2-amino-2-deoxy-D-glucuronate. UDP-N-acetyl-alpha-D-glucosamine + 2 NAD+ + H2O <=> UDP-N-acetyl-2-amino-2-deoxy-D-glucuronate + 2 NADH + 2 H+ (R00421, EC 1.1.1.136). Catalysed by UDP-N-acetyl-D-glucosamine/UDP-N-acetyl-D-galactosamine dehydrogenase: FD63_11115.
2) UDP-N-acetyl-2-amino-2-deoxy-D-glucuronate <=> UDP-N-acetyl-D-galactosaminuronic acid. Reaction R08706. No gene is listed for this step.
3) From the substrate of step 1: UDP-N-acetyl-alpha-D-glucosamine <=> UDP-N-acetyl-D-galactosamine. Reaction R00418. No gene is listed for this step.
4) UDP-N-acetyl-D-galactosamine <=> UDP-N-acetyl-D-galactosaminuronic acid. UDP-N-acetyl-D-galactosamine + 2 NAD+ + H2O <=> UDP-N-acetyl-D-galactosaminuronic acid + 2 NADH + 2 H+ (R06894, EC 1.1.1.-). Catalysed by UDP-N-acetyl-D-glucosamine/UDP-N-acetyl-D-galactosamine dehydrogenase: FD63_11115.

## Further reactions
  3-Oxopropanoate <=> 3-Hydroxypropanoate. 3-Hydroxypropanoate + NADP+ <=> 3-Oxopropanoate + NADPH + H+ (R09289, EC 1.1.1.-). Catalysed by 3-hydroxypropanoate dehydrogenase: FD63_17520.
  3-Hydroxypropionyl-CoA <=> Propenoyl-CoA. 3-Hydroxypropionyl-CoA <=> Propenoyl-CoA + H2O (R03045, EC 4.2.1.17). Catalysed by 3-hydroxyacyl-CoA dehydrogenase / enoyl-CoA hydratase / 3-hydroxybutyryl-CoA epimerase: FD63_05805.
  Propenoyl-CoA <=> Propanoyl-CoA. Propanoyl-CoA + NADP+ <=> Propenoyl-CoA + NADPH + H+ (R00919, EC 1.3.1.-). Catalysed by acrylyl-CoA reductase (NADPH): FD63_04680.
  2-Hydroxy-2,4-pentadienoate <=> 4-Hydroxy-2-oxopentanoate. 2-Hydroxy-2,4-pentadienoate + H2O <=> 4-Hydroxy-2-oxopentanoate (R02601, EC 4.2.1.80). Catalysed by 2-keto-4-pentenoate hydratase: FD63_00310.
  3-Oxo-OPC8-CoA <=> OPC6-CoA. OPC6-CoA + Acetyl-CoA <=> CoA + 3-Oxo-OPC8-CoA (R07891, EC 2.3.1.16). Catalysed by acetyl-CoA acyltransferase: FD63_09435.
  3-Oxo-OPC6-CoA <=> OPC4-CoA. OPC4-CoA + Acetyl-CoA <=> CoA + 3-Oxo-OPC6-CoA (R07895, EC 2.3.1.16). Catalysed by acetyl-CoA acyltransferase: FD63_09435.
  3-Oxo-OPC4-CoA <=> (+)-7-Isojasmonic acid CoA. (+)-7-Isojasmonic acid CoA + Acetyl-CoA <=> CoA + 3-Oxo-OPC4-CoA (R07899, EC 2.3.1.16). Catalysed by acetyl-CoA acyltransferase: FD63_09435.
  Acetoacetyl-CoA <=> (R)-3-Hydroxybutanoyl-CoA. (R)-3-Hydroxybutanoyl-CoA + NADP+ <=> Acetoacetyl-CoA + NADPH + H+ (R01977, EC 1.1.1.36). Catalysed by acetoacetyl-CoA reductase: FD63_08160, FD63_15495.
  2-Oxoglutarate <=> L-Glutamate. L-Glutamate + NADP+ + H2O <=> 2-Oxoglutarate + Ammonia + NADPH + H+ (R00248, EC 1.4.1.13). Catalysed by glutamate synthase (NADPH) large chain: gltB (FD63_00780); glutamate synthase (NADPH) small chain: FD63_00775.
  5-Aminopentanoate <=> 5-Oxopentanoate. 5-Aminopentanoate + 2-Oxoglutarate <=> 5-Oxopentanoate + L-Glutamate (R02274, EC 2.6.1.48). Catalysed by 4-aminobutyrate aminotransferase / (S)-3-amino-2-methylpropionate transaminase / 5-aminovalerate transaminase: FD63_09205.
  5-Oxopentanoate <=> Glutarate. 5-Oxopentanoate + NAD+ + H2O <=> Glutarate + NADH + H+ (R02401, EC 1.2.1.20). Catalysed by succinate-semialdehyde dehydrogenase / glutarate-semialdehyde dehydrogenase: FD63_11770.
  Glutaryl-CoA <=> Crotonoyl-CoA. Glutaryl-CoA + Electron-transferring flavoprotein <=> Crotonoyl-CoA + Reduced electron-transferring flavoprotein + CO2 (R02488, EC 1.3.8.6). Catalysed by glutaryl-CoA dehydrogenase: FD63_08410.
  1,4-Dihydroxy-2-naphthoyl-CoA <=> 1,4-Dihydroxy-2-naphthoate. 1,4-Dihydroxy-2-naphthoyl-CoA + H2O <=> 1,4-Dihydroxy-2-naphthoate + CoA (R07262, EC 3.1.2.28). Catalysed by 1,4-dihydroxy-2-naphthoyl-CoA hydrolase: FD63_00945.
  Delta1-Piperideine-2-carboxylate <=> L-Pipecolate. L-Pipecolate + NADP+ <=> Delta1-Piperideine-2-carboxylate + NADPH + H+ (R02203, EC 1.5.1.21). Catalysed by delta1-piperideine-2-carboxylate reductase: FD63_07230.
  L-2-Aminoadipate 6-semialdehyde <=> L-2-Aminoadipate (R13037). Catalysed by L-aminoadipate-semialdehyde dehydrogenase: FD63_07715.
  L-2-Aminoadipate <=> 2-Oxoadipate. L-2-Aminoadipate + 2-Oxoglutarate <=> 2-Oxoadipate + L-Glutamate (R01939, EC 2.6.1.39). Catalysed by 2-aminoadipate transaminase: FD63_09935.
  2-Oxoadipate <=> (R)-2-Hydroxyglutarate. 2-Oxoadipate + Oxygen <=> (R)-2-Hydroxyglutarate + CO2 (R13011, EC 1.13.11.93). Catalysed by 2-oxoadipate dioxygenase/decarboxylase: FD63_02225.

This pathway is Metabolic pathways - Xanthomonas translucens pv. undulosa.
KEGG pathway xtn01100
